One subsystem of Lactobacillus paracasei subsp. paracasei 8700:2 (Tjmoutinho/Lactobacillus), a genome-scale metabolic model of Lacticaseibacillus paracasei subsp. paracasei 8700:2: 3 reactions and 5 genes.
The model file names no subsystems; reactions are grouped by the subsystem or pathway that their identifiers have in BiGG, VMH, KEGG or MetaCyc, so a group may be only a fragment of its pathway.

1. glycerol:NAD+ 2-oxidoreductase, EC 1.1.1.6
   NAD + Glycerol ⇌ NADH + H+ + Glycerone  (cytosol)
   Genes: 537973_._8_._peg_._1134 or 537973_._8_._peg_._1134

2. ATP:glycerol 3-phosphotransferase, EC 2.7.1.30
   ATP + Glycerol ⇌ ADP + H+ + Glycerol-3-phosphate  (cytosol)
   Genes: 537973_._8_._peg_._1462 or 537973_._8_._peg_._2598

3. Glycerol:NAD+ oxidoreductase, EC 1.1.1.-, 1.1.1.1, 1.1.1.21
   NAD + Glycerol ⇌ NADH + H+ + D-Glyceraldehyde  (cytosol)
   Genes: 537973_._8_._peg_._2223 or 537973_._8_._peg_._2705

Genes: 537973_._8_._peg_._1134, 537973_._8_._peg_._1462, 537973_._8_._peg_._2598, 537973_._8_._peg_._2223, 537973_._8_._peg_._2705

Subsystem: Glycerolipid metabolism